new_model_v3 (LewisLabUCSD/celegans_reconciliation): Arginine and Proline metabolism
Organism: an organism or community that the file does not name
3 reactions and 1 gene.

- H2O + L-Arginine -> Ornithine + Urea in the cytosol. L-Arginine amidinohydrolase, encoded by T21F4.1.
- 4-Hydroxy-2-oxoglutarate <-> Pyruvate + Glyoxylate in the mitochondrion. D-4-Hydroxy-2-oxoglutarate glyoxylate-lyase, encoded by unknown gene.
- 4-Hydroxy-2-oxoglutarate <-> Pyruvate + Glyoxylate in the cytosol. D-4-Hydroxy-2-oxoglutarate glyoxylate-lyase, encoded by unknown gene.